KBase model GCF_000213805.1: Transport, extracellular
Organism: Pseudomonas fulva 12-X
4 reactions and 4 genes.
The model file names no subsystems; reactions are grouped by the subsystem or pathway that their identifiers have in BiGG, VMH, KEGG or MetaCyc, so a group may be only a fragment of its pathway.

- L-Proline [extracellular space] + Na+ [extracellular space] <=> L-Proline [cytosol] + Na+ [cytosol]. Na+/Proline-L symporter, encoded by PSEFU_RS07825.
- Ca2+ [cytosol] + H+ [extracellular space] <=> Ca2+ [extracellular space] + H+ [cytosol]. calcium transport in/out via proton antiporter (EC 2.A.19.-.-), encoded by PSEFU_RS18215.
- H+ [extracellular space] + L-Lactate [extracellular space] <=> H+ [cytosol] + L-Lactate [cytosol]. L-lactate reversible transport via proton symport, encoded by PSEFU_RS18070.
- Phosphate [extracellular space] + 3 Na+ [extracellular space] <=> Phosphate [cytosol] + 3 Na+ [cytosol]. phosphate transport in/out via three Na+ symporter (EC 2.A.58.-.-), encoded by PSEFU_RS17510.